# S-Adenosyl-L-Methionine Biosynthesis (SMP0453896)

Organism: [Clostridium] innocuum 2959
Category: Metabolite Pathway / Metabolic
Propagated by homology from SMP0000857

## Description
S-adenosyl-L-methionine biosynthesis(SAM) is synthesized in the cytosol of the cell from L-methionine and ATP. This reaction is catalyzed by methionine adenosyltransferase. L methione is taken up from the environment through a complex reaction coupled transport and then proceeds too synthesize the s adenosylmethionine through a adenosylmethionine synthase. S-adenosylmethionine then interacts with a hydrogen ion through an adenosylmethionine decarboxylase resulting in a carbon dioxide and a S-adenosyl 3-methioninamine. This compound interacts with a putrescine through a spermidine synthase resulting in a spermidine, a hydrogen ion and a S-methyl-5'-thioadenosine. The latter compound is degraded by interacting with a water molecule through a 5' methylthioadenosine nucleosidase resulting in an adenine and a S-methylthioribose which is then release into the environment